A KEGG organism pathway
Organism: Colwellia sp. Arc7-D (Prokaryotes > Bacteria > other Gammaproteobacteria > Colwellia)
Derived from the reference map by orthology, which does not show that the pathway is active here.
Only part of this genome's gene assignments is listed here.

## Genes
DBO93_08780: 3-deoxy-7-phosphoheptulonate synthase [K01626; EC 2.5.1.54]
DBO93_15575: 3-deoxy-7-phosphoheptulonate synthase [K01626; EC 2.5.1.54]
DBO93_11035: anthranilate synthase component I [K01657; EC 4.1.3.27]
DBO93_09055: long-chain-fatty-acid--CoA ligase [K01897; EC 6.2.1.3]
DBO93_11370: long-chain-fatty-acid--CoA ligase FadD [K01897; EC 6.2.1.3]
DBO93_14870: long-chain-fatty-acid--CoA ligase [K01897; EC 6.2.1.3]
DBO93_13995: hypothetical protein [K01999]
DBO93_01320: protein-export chaperone SecB [K03071]
DBO93_18640: membrane protein insertase YidC [K03217]
ribD (DBO93_15710): diaminohydroxyphosphoribosylaminopyrimidine deaminase / 5-amino-6-(5-phosphoribosylamino)uracil reductase [K11752; EC 3.5.4.26, 1.1.1.193]
DBO93_12595: peptidase S8 [K14645; EC 3.4.21.-]
DBO93_09670: RND transporter [K18139]

Name of this pathway: Quorum sensing - Colwellia sp. Arc7-D
KEGG pathway cola02024
Class: Cellular Processes > Cellular community - prokaryotes

Quorum sensing (QS) is a regulatory system that allows bacteria to share information about cell density and adjust gene expression accordingly. All QS bacteria produce and release chemical signal molecules called autoinducers (AIs) that increase in concentration as a function of cell density. The most commonly studied AIs belong to one of the following three categories: acylated homoserine lactones, also referred to as AI-1, used by Gram-negative bacteria; peptide signals, used by Gram-positive bacteria; and AI-2, used by both Gram-negative and Gram-positive bacteria. QS can be divided into at least 4 steps: production of AIs by the bacterial cell; release of AIs, either actively or passively, into the surrounding environment; recognition of AIs by specific receptors; and leading to changes in gene regulation once they exceed a threshold concentration. The processes controlled by QS include virulence, competence, conjugation, antibiotic production, motility, sporulation, and biofilm formation.
